lipid IVA biosynthesis (H. pylori) in Stanieria cyanosphaera
Subsystem of Stanieria-Cyanosphaera (paromita98/RECONSTRUCTION-OF-GENOME-SCALE-METABOLIC-MODEL), a genome-scale metabolic model of Stanieria cyanosphaera. It holds 6 reactions and 2 genes.

- UDP-N-acetylglucosamine + HMA => UDP-3-O-(beta-hydroxymyristoyl)-N-acetylglucosamine + ACP in the cytosol. (R)-3-Hydroxytetradecanoly-[acyl-carrier-protein]:UDP-N-acetyl-glucosamine 3-O-(3-hydroxytetradecanoyl)transferase (EC 2.3.1.129), encoded by NC_019748_1_4233233_4232466.
- H2O + UDP-3-O-(beta-hydroxymyristoyl)-N-acetylglucosamine <=> Acetate + UDP-3-O-(beta-hydroxymyristoyl)-D-glucosamine in the cytosol. UDP-3-O-[(3R)-3-hydroxymyristoyl]-N-acetylglucosamine amidohydrolase (EC 3.5.1.108), no gene assigned.
- UDP-3-O-(beta-hydroxymyristoyl)-D-glucosamine + HMA => H+ + UDP-2,3-bis(3-hydroxytetradecanoyl)glucosamine + ACP in the cytosol. (3R)-3-hydroxymyristoyl-[acyl-carrier protein]:UDP-3-O-[(3R)-3-hydroxymyristoyl]-alpha-D-glucosamine N-acetyltransferase (EC 2.3.1.191), no gene assigned.
- H2O + UDP-2,3-bis(3-hydroxytetradecanoyl)glucosamine => 2 H+ + UMP + Lipid X in the cytosol. UDP-2,3-bis[(3R)-3-hydroxymyristoyl]-alpha-D-glucosamine 2,3-bis[(3R)-3-hydroxymyristoyl]-beta-D-glucosaminyl 1-phosphate phosphohydrolase (EC 3.6.1.54), no gene assigned.
- UDP-2,3-bis(3-hydroxytetradecanoyl)glucosamine + Lipid X <=> UDP + Lipid A disaccharide in the cytosol. UDP-2,3-bis(3-hydroxytetradecanoyl)glucosamine:2,3-bis-(3-hydroxytetradecanoyl)-alpha-D-glucosaminyl-1-phosphate 2,3-bis(3-hydroxytetradecanoyl)-glucosaminyltransferase (EC 2.4.1.182), encoded by NC_019748_1_4232447_4231299.
- ATP + Lipid A disaccharide => H+ + ADP + Lipid IV(A) in the cytosol. ATP:2,3,2',3'-tetrakis(3-hydroxytetradecanoyl)-D-glucosaminyl-beta-D-1,6-glucosaminyl-alpha-phosphate 4-O'-phosphotransferase (EC 2.7.1.130), no gene assigned.

Genes: NC_019748_1_4232447_4231299, NC_019748_1_4233233_4232466